Biosynthesis of amino acids - Anatilimnocola aquadivae NA78
KEGG pathway aaqd01230
Organism: Anatilimnocola aquadivae NA78
The steps and any description are KEGG's general ones. This genome's genes are matched to them by orthology.
Only part of this genome's gene assignments is listed here.
Class: Pathway map

This map presents a modular architecture of the biosynthesis pathways of twenty amino acids, which may be viewed as consisting of the core part and its extensions. The core part is the KEGG module for conversion of three-carbon compounds from glyceraldehyde-3P to pyruvate, together with the pathways around serine and glycine. This KEGG module is the most conserved one in the KEGG MODULE database and is found in almost all the completely sequenced genomes. The extensions are the pathways containing the reaction modules RM001, RM033, RM032, and RM002 for biosynthesis of branched-chain amino acids (left) and basic amino acids (bottom), and the pathways for biosynthesis of histidine and aromatic amino acids (top right). It is interesting to note that the so-called essential amino acids that cannot be synthesized in human and other organisms generally appear in these extensions. Furthermore, the bottom extension of basic amino acids appears to be most divergent containing multiple pathways for lysine biosynthesis and multiple gene sets for arginine biosynthesis.

Reactions:
- LL-2,6-Diaminoheptanedioate <=> meso-2,6-Diaminoheptanedioate (R02735, EC 5.1.1.7). Catalysed by diaminopimelate epimerase: dapF (NA78x_000832).
- N-Acetyl-L-glutamate => N-Acetyl-L-glutamate 5-phosphate. ATP + N-Acetyl-L-glutamate <=> ADP + N-Acetyl-L-glutamate 5-phosphate (R02649, EC 2.7.2.8). Catalysed by acetylglutamate kinase: argB (NA78x_003606).
- N-Acetyl-L-glutamate 5-phosphate => N-Acetyl-L-glutamate 5-semialdehyde. N-Acetyl-L-glutamate 5-semialdehyde + Orthophosphate + NADP+ <=> N-Acetyl-L-glutamate 5-phosphate + NADPH + H+ (R03443, EC 1.2.1.38). Catalysed by N-acetyl-gamma-glutamyl-phosphate reductase: argC (NA78x_000863).
- 2-Dehydro-3-deoxy-D-arabino-heptonate 7-phosphate => 3-Dehydroquinate. 2-Dehydro-3-deoxy-D-arabino-heptonate 7-phosphate <=> 3-Dehydroquinate + Orthophosphate (R03083, EC 4.2.3.4). Catalysed by 3-dehydroquinate synthase: aroB (NA78x_004352).
- L-Threonine => 2-Oxobutanoate. L-Threonine <=> 2-Oxobutanoate + Ammonia (R00996, EC 4.3.1.19). Catalysed by threonine dehydratase: ilvA (NA78x_001618), ilvA (NA78x_002652).
- L-Methionine => S-Adenosyl-L-methionine. Orthophosphate + Diphosphate + S-Adenosyl-L-methionine <=> ATP + L-Methionine + H2O (R00177, EC 2.5.1.6). Catalysed by S-adenosylmethionine synthetase: metK (NA78x_002598).
- Phenylpyruvate => L-Phenylalanine. L-Phenylalanine + 2-Oxoglutarate <=> Phenylpyruvate + L-Glutamate (R00694, EC 2.6.1.9). Catalysed by histidinol-phosphate aminotransferase: hisC (NA78x_005195).
- 3-(4-Hydroxyphenyl)pyruvate => L-Tyrosine. L-Tyrosine + 2-Oxoglutarate <=> 3-(4-Hydroxyphenyl)pyruvate + L-Glutamate (R00734, EC 2.6.1.9). Catalysed by histidinol-phosphate aminotransferase: hisC.
- 3-(Imidazol-4-yl)-2-oxopropyl phosphate => L-Histidinol phosphate. L-Histidinol phosphate + 2-Oxoglutarate <=> 3-(Imidazol-4-yl)-2-oxopropyl phosphate + L-Glutamate (R03243, EC 2.6.1.9). Catalysed by histidinol-phosphate aminotransferase: hisC.
- L-Serine => Pyruvate. L-Serine <=> Pyruvate + Ammonia (R00220, EC 4.3.1.19). Catalysed by threonine dehydratase: ilvA.
